Methylocystis_sp (SergioBordel/ModelsMethanotrophs): Alanine, aspartate and glutamate metabolism
Organism: an organism or community that the file does not name
17 reactions and 22 genes.
The model file names no subsystems; reactions are grouped by the subsystem or pathway that their identifiers have in BiGG, VMH, KEGG or MetaCyc, so a group may be only a fragment of its pathway.

reaction | equation | compartment | EC | gene rule | PMID
rxn00509_c0: Succinate-semialdehyde:NADP+ oxidoreductase | H2O + NADP + 4-Oxobutanoate -> NADPH + Succinate + 2 H+ | cytosol_0 | 1.2.1.16, 1.2.1.79 | 6666666.293523.peg.2631 | -
rxn00345_c0: N-Acetyl-L-aspartate amidohydrolase | H2O + N-Acetyl-L-aspartate <-> Acetate + L-Aspartate | cytosol_0 | 3.5.1.15 | 6666666.293523.peg.842 | -
rxn00262_c0: L-Aspartic acid:oxygen oxidoreductase (deaminating) | H2O + O2 + L-Aspartate -> NH3 + H2O2 + Oxaloacetate | cytosol_0 | 1.4.3.16, 1.4.3.2 | 6666666.293523.peg.786 | -
rxn00260_c0: L-Aspartate:2-oxoglutarate aminotransferase | 2-Oxoglutarate + L-Aspartate <-> L-Glutamate + Oxaloacetate | cytosol_0 | 2.6.1.1 | 6666666.293523.peg.3832 or 6666666.293523.peg.3415 or 6666666.293523.peg.4175 | -
rxn00555_c0: L glutamine D fructose 6 phosphate isomerase deaminating | L-Glutamine + D-fructose-6-phosphate <-> L-Glutamate + D-Glucosamine phosphate | cytosol_0 | 2.6.1.16 | 6666666.293523.peg.1138 | -
rxn00182_c0: L-Glutamate:NAD+ oxidoreductase (deaminating) | H2O + NAD + L-Glutamate <-> NADH + NH3 + 2-Oxoglutarate + H+ | cytosol_0 | 1.4.1.2, 1.4.1.3, 1.4.1.4 | 6666666.293523.peg.3348 | -
rxn00085_c0: L-Glutamate:NADP+ oxidoreductase (transaminating) | NADP + 2 L-Glutamate <-> NADPH + 2-Oxoglutarate + L-Glutamine + H+ | cytosol_0 | 1.4.1.13 | (6666666.293523.peg.4285 or 6666666.293523.peg.4220) and 6666666.293523.peg.4223 | -
rxn00416_c0: L-aspartate:L-glutamine amido-ligase (AMP-forming) | H2O + ATP + L-Aspartate + L-Glutamine -> PPi + AMP + L-Glutamate + 2 H+ + L-Asparagine | cytosol_0 | 6.3.5.4 | 6666666.293523.peg.2958 or 6666666.293523.peg.2957 | -
rxn00187_c0: L-Glutamate:ammonia ligase (ADP-forming) | ATP + NH3 + L-Glutamate -> ADP + Phosphate + L-Glutamine + H+ | cytosol_0 | 6.3.1.2 | 6666666.293523.peg.1086 | -
rxn00189_c0: L-Glutamine amidohydrolase | H2O + L-Glutamine -> NH3 + L-Glutamate | cytosol_0 | 3.5.1.2, 3.5.1.38, 6.3.5.4 | 6666666.293523.peg.882 | -
rxn00194_c0: L glutamate 1 carboxy lyase 4 aminobutanoate forming | L-Glutamate + H+ -> CO2 + GABA | cytosol_0 | 4.1.1.15 | 6666666.293523.peg.2244 | -
rxn01434_c0: L-Citrulline:L-aspartate ligase (AMP-forming) | ATP + L-Aspartate + Citrulline <-> PPi + AMP + 2 H+ + L-Argininosuccinate | cytosol_0 | 6.3.4.5 | 6666666.293523.peg.4009 | -
rxn00802_c0: 2 Nomega L argininosuccinate arginine lyase fumarate forming | L-Argininosuccinate <-> L-Arginine + Fumarate | cytosol_0 | 4.3.2.1 | 6666666.293523.peg.2857 or 6666666.293523.peg.518 | -
rxn00503_c0: S 1 pyrroline 5 carboxylate NAD plus oxidoreductase | 2 H2O + NAD + 1-Pyrroline-5-carboxylate -> NADH + L-Glutamate + H+ | cytosol_0 | 1.5.1.12 | 6666666.293523.peg.1009 | -
rxn00508_c0: Succinate-semialdehyde:NAD+ oxidoreductase | H2O + NAD + 4-Oxobutanoate -> NADH + Succinate + 2 H+ | cytosol_0 | 1.2.1.16, 1.2.1.24 | 6666666.293523.peg.2631 | -
rxn00113_c0: Carbon dioxide ammonia ligase ADP forming carbamate phosphorylating | H2O + 2 ATP + CO2 + NH3 <-> 2 ADP + Phosphate + 3 H+ + Carbamoylphosphate | cytosol_0 | 6.3.4.16, 6.3.4.16- | 6666666.293523.peg.3107 | -
rxn00278_c0: L-Alanine:NAD+ oxidoreductase (deaminating) | H2O + NAD + L-Alanine <-> NADH + NH3 + Pyruvate + H+ | cytosol_0 | 1.4.1.1 | 6666666.293523.peg.2198 | -

Genes: 6666666.293523.peg.2631, 6666666.293523.peg.786, 6666666.293523.peg.2958, 6666666.293523.peg.2957, 6666666.293523.peg.2857, 6666666.293523.peg.518, 6666666.293523.peg.842, 6666666.293523.peg.1138, 6666666.293523.peg.1009, 6666666.293523.peg.3348, 6666666.293523.peg.1086, 6666666.293523.peg.3107, 6666666.293523.peg.882, 6666666.293523.peg.2198, 6666666.293523.peg.3832, 6666666.293523.peg.3415, 6666666.293523.peg.4175, 6666666.293523.peg.2244, 6666666.293523.peg.4009, 6666666.293523.peg.4285, 6666666.293523.peg.4220, 6666666.293523.peg.4223